Cardiolipin Biosynthesis CL(16:1(9Z)/18:0/18:2(9Z,12Z)/18:2(9Z,12Z)) (SMP0077820, PW078836)

Organism: Bos taurus
Category: Metabolite Pathway / Metabolic
Propagated by homology from SMP0027622

Steps:
1. NADH + Dihydroxyacetone phosphate + Hydrogen Ion => NAD + Glycerol 3-phosphate; enzyme: Glycerol-3-phosphate dehydrogenase [NAD(+)], cytoplasmic (GPD1)
2. Palmitoleyl-CoA + Glycerol 3-phosphate => Coenzyme A + LPA(16:1(9Z)/0:0); enzyme: Dihydroxyacetone phosphate acyltransferase (GNPAT)
3. Stearoyl-CoA + LPA(16:1(9Z)/0:0) => Coenzyme A + PA(16:1(9Z)/18:0); enzyme: 1-acyl-sn-glycerol-3-phosphate acyltransferase delta (AGPAT4)
4. Transport: PA(16:1(9Z)/18:0) [Mitochondrial Outer Membrane] => PA(16:1(9Z)/18:0) [Mitochondrial Inner Membrane]
5. PA(16:1(9Z)/18:0) + Cytidine triphosphate => Pyrophosphate + CDP-DG(16:1(9Z)/18:0); enzyme: Phosphatidate cytidylyltransferase 2 (CDS2); EC 2.7.7.41
6. CDP-DG(16:1(9Z)/18:0) + Glycerol 3-phosphate => PGP(16:1(9Z)/18:0) + Cytidine monophosphate; enzyme: CDP-diacylglycerol--glycerol-3-phosphate 3-phosphatidyltransferase, mitochondrial (PGS1); EC 2.7.8.5
7. PGP(16:1(9Z)/18:0) + Water => PG(16:1(9Z)/18:0) + Phosphate; enzyme: Protein tyrosine phosphatase, mitochondrial 1 (PTPMT1)
8. CDP-DG(18:2(9Z,12Z)/18:2(9Z,12Z)) + PG(16:1(9Z)/18:0) => Cytidine monophosphate + CL(16:1(9Z)/18:0/18:2(9Z,12Z)/18:2(9Z,12Z)); enzyme: CRLS1 protein (CRLS1)

Linked pathways:
Glycolysis via Dihydroxyacetone phosphate

Proteins:
Glycerol-3-phosphate dehydrogenase [NAD(+)], cytoplasmic (GPD1, Q5EA88); Phosphatidate cytidylyltransferase 2 (CDS2, A0JNC1); Dihydroxyacetone phosphate acyltransferase (GNPAT, A4IF87); CDP-diacylglycerol--glycerol-3-phosphate 3-phosphatidyltransferase, mitochondrial (PGS1, Q2KJ28); CRLS1 protein (CRLS1, A5PJS7); Protein tyrosine phosphatase, mitochondrial 1 (PTPMT1, Q2NKZ7); 1-acyl-sn-glycerol-3-phosphate acyltransferase delta (AGPAT4, Q5E9R2)

Metabolites:
CDP-DG(16:1(9Z)/18:0); CDP-DG(18:2(9Z,12Z)/18:2(9Z,12Z)); CL(16:1(9Z)/18:0/18:2(9Z,12Z)/18:2(9Z,12Z)); Coenzyme A; Cytidine monophosphate; Cytidine triphosphate; Dihydroxyacetone phosphate; Glycerol 3-phosphate; Hydrogen Ion; LPA(16:1(9Z)/0:0); NAD; NADH; PA(16:1(9Z)/18:0); PG(16:1(9Z)/18:0); PGP(16:1(9Z)/18:0); Palmitoleyl-CoA; Phosphate; Pyrophosphate; Stearoyl-CoA; Water

Description:
Cardiolipin (CL) is an important component of the inner mitochondrial membrane where it constitutes about 20% of the total lipid composition. It is essential for the optimal function of numerous enzymes that are involved in mitochondrial energy metabolism. (Wikipedia) Cardiolipin biosynthesis occurs mainly in the mitochondria, but there also exists an alternative synthesis route for CDP-diacylglycerol that takes place in the endoplasmic reticulum. This second route may supplement this pathway. All membrane-localized enzymes are coloured dark green in the image. First, dihydroxyacetone phosphate (or glycerone phosphate) from glycolysis is used by the cytosolic enzyme glycerol-3-phosphate dehydrogenase [NAD(+)] to synthesize sn-glycerol 3-phosphate. Second, the mitochondrial outer membrane enzyme glycerol-3-phosphate acyltransferase esterifies an acyl-group to the sn-1 position of sn-glycerol 3-phosphate to form 1-acyl-sn-glycerol 3-phosphate (lysophosphatidic acid or LPA). Third, the enzyme 1-acyl-sn-glycerol-3-phosphate acyltransferase converts LPA into phosphatidic acid (PA or 1,2-diacyl-sn-glycerol 3-phosphate) by esterifying an acyl-group to the sn-2 position of the glycerol backbone. PA is then transferred to the inner mitochondrial membrane to continue cardiolipin synthesis. Fourth, magnesium-dependent phosphatidate cytidylyltransferase catalyzes the conversion of PA into CDP-diacylglycerol. Fifth, CDP-diacylglycerol--glycerol-3-phosphate 3-phosphatidyltransferase synthesizes phosphatidylglycerophosphate (PGP). Sixth, phosphatidylglycerophosphatase and protein-tyrosine phosphatase dephosphorylates PGP to form phosphatidylglycerol (PG). Last, cardiolipin synthase catalyzes the synthesis of cardiolipin by transferring a phosphatidyl group from a second CDP-diacylglycerol to PG. It requires a divalent metal cation cofactor.

References:
PMID 22409430, PMID 16305752, PMID 19393038